Path2Models BMID000000141024: Biosynthesis of siderophore group nonribosomal peptides
Organism: Streptococcus pneumoniae (strain Taiwan19F-14)
3 reactions and 3 genes.
The model assigns no subsystems; reactions are grouped by the KEGG pathway of their KEGG reaction, so a group may be only a fragment of its pathway. Arrows are two-way because the pipeline did not curate directions.

- H(+) + NADH(2-) + 2,3-dihydroxybenzoate ⇌ 2,3-dihydroxy-2,3-dihydrobenzoate + NAD(+) in the intracellular. 2,3-dihydro-2,3-dihydroxybenzoate:NAD+ oxidoreductase (EC 1.3.1.28), no gene assigned. KEGG R01505.
- H2O + isochorismate(2-) ⇌ 2,3-dihydroxy-2,3-dihydrobenzoate + pyruvate in the intracellular. Isochorismate pyruvate-hydrolase (EC 3.3.2.1), encoded by MetaCyc_GI07_1483_MONOMER or MetaCyc_GI07_1642_MONOMER. KEGG R03037.
- chorismate(2-) ⇌ isochorismate(2-) in the intracellular. chorismate hydroxymutase (EC 5.4.4.2, 5.4.99.6), encoded by MetaCyc_GI07_1697_MONOMER. KEGG R01717.